Pathway: Protein export - Acidovorax sp. DW039
KEGG pathway aciq03060
Organism: Acidovorax sp. DW039 (Prokaryotes > Bacteria > Betaproteobacteria > Acidovorax)
The steps and any description are KEGG's general ones. This genome's genes are matched to them by orthology.
Class: Genetic Information Processing > Folding, sorting and degradation

Genes:
  secY (ACDW_38230): (GenBank) preprotein translocase subunit SecY [K03076]
  secE (ACDW_05160): (GenBank) preprotein translocase subunit SecE [K03073]
  secG (ACDW_32600): (GenBank) preprotein translocase subunit SecG [K03075]
  secD (ACDW_41800): (GenBank) protein translocase subunit SecD [K03072]
  secF (ACDW_41790): (GenBank) protein translocase subunit SecF [K03074]
  yajC (ACDW_41810): (GenBank) preprotein translocase subunit YajC [K03210]
  yidC (ACDW_42850): (GenBank) membrane protein insertase YidC [K03217]
  secA (ACDW_34840): (GenBank) preprotein translocase subunit SecA [K03070; EC 7.4.2.8]
  secB (ACDW_11970): (GenBank) protein-export chaperone SecB [K03071]
  ffh (ACDW_11340): (GenBank) signal recognition particle protein [K03106; EC 3.6.5.4]
  ftsY (ACDW_11810): (GenBank) signal recognition particle-docking protein FtsY [K03110]
  tatA (ACDW_34970): (GenBank) Sec-independent protein translocase subunit TatA [K03116]
  tatB (ACDW_34960): (GenBank) Sec-independent protein translocase protein TatB [K03117]
  tatC (ACDW_34950): (GenBank) twin-arginine translocase subunit TatC [K03118]
  lepB (ACDW_08250): (GenBank) signal peptidase I [K03100; EC 3.4.21.89]
  lepB (ACDW_33500): (GenBank) signal peptidase I [K03100; EC 3.4.21.89]
  ACDW_13990: lipoprotein signal peptidase [K03101; EC 3.4.23.36]
